One subsystem of iCHO3K_cho_generic (LewisLabUCSD/iCHO3K), a genome-scale metabolic model of an organism or community that the file does not name: 1908 reactions and 1055 genes (part 5 of 11).

- H+ + NADPH + 3-oxo-docosa-7,10,13,16,19-all-cis-pentaenoyl-coa <-> NADP+ + 3(s)-hydroxy-docosa-7,10,13,16,19-all-cis-pentaenoyl-coa in the cytosol. RE3121, no gene assigned.
- 3(s)-hydroxy-docosa-7,10,13,16,19-all-cis-pentaenoyl-coa <-> h2o + 2-trans-7,10,13,16,19-all-cis-docosahexaenoyl-coa in the cytosol. RE3122, no gene assigned.
- H+ + NADPH + 2-trans-7,10,13,16,19-all-cis-docosahexaenoyl-coa <-> NADP+ + clupanodonyl coa in the cytosol. RE3119, no gene assigned.
- h2o + clupanodonyl coa -> H+ + CoA + clupanodonic acid in the cytosol. Palmitoyl Coenzyme A Hydrolase, encoded by 100753222 or 100753824 or 100755154 or 100756252 or 100756541 or 100769525 or 100769809 or 100772859 or 100773433 or 118238884.
- atp c10h12n5o13p3 + CoA + clupanodonic acid -> amp c10h12n5o7p + diphosphate + clupanodonyl coa in the cytosol. fatty-acid--CoA ligase, encoded by 100751492 or 100752583 or 100754190 or 100754190 or 100760496 or 100762894 or 100772169 or 100773126 or 100773264 or 100773414.
- H+ + clupanodonyl coa + malonyl coa c24h33n7o19p3s -> co2 + CoA + (6Z,9Z,12Z,15Z,18Z)-3-oxotetracosapentaenoyl-CoA(4-) in the cytosol. RE3124, encoded by 100774858 or 100763438 or 100753555 or 100764278.
- H+ + NADPH + (6Z,9Z,12Z,15Z,18Z)-3-oxotetracosapentaenoyl-CoA(4-) <-> NADP+ + 3(s)-hydroxy-tetracosa-9,12,15,18,21-all-cis-pentaenoyl-coa in the cytosol. RE3125, no gene assigned.
- 3(s)-hydroxy-tetracosa-9,12,15,18,21-all-cis-pentaenoyl-coa <-> h2o + 2-trans-9,12,15,18,21-all-cis-tetracosahexaenoyl-coa in the cytosol. RE3126, no gene assigned.
- H+ + NADPH + 2-trans-9,12,15,18,21-all-cis-tetracosahexaenoyl-coa <-> NADP+ + tetracosapentaenoyl-CoA in the cytosol. RE3123, no gene assigned.
- H+ + 2 o2 + NADPH + 5,8,11,14,17-eicosapentenoic acid -> h2o + NADP+ + pgh3 in the cytosol. Prostaglandin-Endoperoxide Synthase, encoded by 100751220 or 100770867 or 100770447.
- h2o + eicosatetranoyl coenzyme a -> H+ + CoA + eicosatetranoic acid in the cytosol. Palmitoyl Coenzyme A Hydrolase, encoded by 100753222 or 100753824 or 100755154 or 100756252 or 100756541 or 100769525 or 100769809 or 100772859 or 100773433 or 118238884.
- atp c10h12n5o13p3 + CoA + eicosatetranoic acid -> amp c10h12n5o7p + diphosphate + eicosatetranoyl coenzyme a in the cytosol. fatty-acid--CoA ligase, encoded by 100751492 or 100752583 or 100760496 or 100773264 or 100762894 or 100754767 or 100774029.
- H+ + o2 + NADPH + eicosatetranoyl coenzyme a -> 2 h2o + NADP+ + timnodonyl coenzyme a in the cytosol. HMR 2484, encoded by 100757464 or 107977238 or 100757171.
- H+ + eicosatetranoyl coenzyme a + malonyl coa c24h33n7o19p3s -> co2 + CoA + 3-oxo-docosa-10,13,16,19-all-cis-tetraenoyl-coa in the cytosol. RE3170, encoded by 100774858 or 100763438 or 100753555 or 100764278.
- H+ + NADPH + 3-oxo-docosa-10,13,16,19-all-cis-tetraenoyl-coa <-> NADP+ + 3(s)-hydroxy-docosa-10,13,16,19-all-cis-tetraenoyl-coa in the cytosol. RE3171, no gene assigned.
- 3(s)-hydroxy-docosa-10,13,16,19-all-cis-tetraenoyl-coa <-> h2o + trans,cis,cis,cis,cis-2,10,13,16,19-docosapentaenoyl-coa in the cytosol. RE3172, no gene assigned.
- H+ + NADPH + trans,cis,cis,cis,cis-2,10,13,16,19-docosapentaenoyl-coa <-> NADP+ + all-cis-10,13,16,19-docosatetraenoyl-coa in the cytosol. RE3169, no gene assigned.
- atp c10h12n5o13p3 + CoA + 10z,13z,16z,19z-docosatetraenoic acid <-> amp c10h12n5o7p + diphosphate + all-cis-10,13,16,19-docosatetraenoyl-coa in the cytosol. Long-Chain-Fatty-Acid Coenzyme A Ligase, encoded by 100760496 or 100754767 or 100752583 or 100773126 or 100754190 or 100751492 or 100762894 or 100773264.
- h2o + all-cis-10,13,16,19-docosatetraenoyl-coa -> H+ + CoA + 10z,13z,16z,19z-docosatetraenoic acid in the cytosol. Palmitoyl Coenzyme A Hydrolase, encoded by 100753222 or 100753824 or 100755154 or 100756252 or 100756541 or 100769525 or 100769809 or 100772859 or 100773433 or 118238884.
- H+ + malonyl coa c24h33n7o19p3s + all-cis-10,13,16,19-docosatetraenoyl-coa -> co2 + CoA + 3-oxo-tetracosa-12,15,18,21-all-cis-tetraenoyl-coa in the cytosol. RE3174, encoded by 100774858 or 100763438 or 100753555 or 100764278.
- H+ + NADPH + 3-oxo-tetracosa-12,15,18,21-all-cis-tetraenoyl-coa <-> NADP+ + 3(s)-hydroxy-tetracosa-12,15,18,21-all-cis-tetraenoyl-coa in the cytosol. RE3175, no gene assigned.
- H+ + NADPH + 3-oxo-tetracosa-9,12,15,18-all-cis-tetraenoyl-coa <-> NADP+ + 3(s)-hydroxy-tetracosa-12,15,18,21-all-cis-tetraenoyl-coa in the cytosol. RE3154, no gene assigned.
- 3(s)-hydroxy-tetracosa-12,15,18,21-all-cis-tetraenoyl-coa <-> h2o + 2-trans-9,12,15,18-all-cis-tetracosapentaenoyl-coa in the cytosol. RE3155, no gene assigned.
- H+ + NADPH + 2-trans-9,12,15,18-all-cis-tetracosapentaenoyl-coa <-> NADP+ + (9Z,12Z,15Z,18Z)-tetracosatetraenoyl-CoA(4-) in the cytosol. RE3150, no gene assigned.
- 3(s)-hydroxy-tetracosa-12,15,18,21-all-cis-tetraenoyl-coa <-> h2o + trans,cis,cis,cis,cis-2,12,15,18,21-tetracosapentaenoyl-coa in the cytosol. RE3176, no gene assigned.
- H+ + NADPH + trans,cis,cis,cis,cis-2,12,15,18,21-tetracosapentaenoyl-coa <-> NADP+ + all-cis-12,15,18,21-tetracosatetraenoyl-coa in the cytosol. RE3173, no gene assigned.
- atp c10h12n5o13p3 + CoA + 12z,15z,18z,21z-tetracosatetraenoic acid <-> amp c10h12n5o7p + diphosphate + all-cis-12,15,18,21-tetracosatetraenoyl-coa in the cytosol. Long-Chain-Fatty-Acid Coenzyme A Ligase, encoded by 100760496 or 100754767 or 100752583 or 100773126 or 100754190 or 100751492 or 100762894 or 100773264.
- h2o + all-cis-12,15,18,21-tetracosatetraenoyl-coa -> H+ + CoA + 12z,15z,18z,21z-tetracosatetraenoic acid in the cytosol. Palmitoyl Coenzyme A Hydrolase, encoded by 100753222 or 100753824 or 100755154 or 100756252 or 100756541 or 100769525 or 100769809 or 100772859 or 100773433 or 118238884.
- h2o + (9Z,12Z,15Z-Octadecatrienoyl) coenzyme A -> H+ + CoA + alpha-linolenic acid, c18:3, n-3 in the cytosol. acyl-CoA thioesterase (C18:32), encoded by 100755154 or 100752371 or 100758652 or 100773433.
- atp c10h12n5o13p3 + CoA + alpha-linolenic acid, c18:3, n-3 -> amp c10h12n5o7p + diphosphate + (9Z,12Z,15Z-Octadecatrienoyl) coenzyme A in the cytosol. fatty-acid--CoA ligase (EC 6.2.1.3), encoded by 100751492 or 100752583 or 100754767 or 100760496 or 100762894 or 100772169 or 100773126 or 100773264 or 100773414 or 100752129.
- H+ + o2 + NADPH + (9Z,12Z,15Z-Octadecatrienoyl) coenzyme A -> 2 h2o + NADP+ + stearidonyl coenzyme a in the cytosol. HMR 2472, encoded by 100757464 or 107977238 or 100757171.
- H+ + (9Z,12Z,15Z-Octadecatrienoyl) coenzyme A + malonyl coa c24h33n7o19p3s -> co2 + CoA + 3-oxoeicosa-cis,cis,cis-11,14,17-trienoyl coenzyme a in the cytosol. Very-Long-Chain 3-Oxoacyl Coenzyme A Synthase, encoded by 100753555 or 100767465 or 100774858 or 100774317 or 100754940 or 100763438 or 100764278.
- H+ + NADPH + 3-oxoeicosa-cis,cis,cis-11,14,17-trienoyl coenzyme a -> NADP+ + (3s)-hydroxy-eicosa-cis,cis,cis-11,14,17-trienoyl coenzyme a in the cytosol. Very-Long-Chain 3-Oxoacyl Coenzyme A Reductase, encoded by 100751291.
- (3s)-hydroxy-eicosa-cis,cis,cis-11,14,17-trienoyl coenzyme a -> h2o + trans,cis,cis,cis-2,11,14,17-eicosatetraenoyl coenzyme a in the cytosol. Very-Long-Chain (3R)-3-Hydroxyacyl Coenzyme A Dehydratase, encoded by 100752449 or 100750940 or 100772448 or 100774830 or 100765668.
- H+ + NADPH + trans,cis,cis,cis-2,11,14,17-eicosatetraenoyl coenzyme a -> NADP+ + 11z,14z,17z-eicosatrienoyl coenzyme a in the cytosol. Very-Long-Chain Enoyl Coenzyme A Reductase, encoded by 100761652 or 100767329.
- atp c10h12n5o13p3 + CoA + 11z,14z,17z-eicosatrienoic acid <-> amp c10h12n5o7p + diphosphate + 11z,14z,17z-eicosatrienoyl coenzyme a in the cytosol. Long-Chain-Fatty-Acid Coenzyme A Ligase, encoded by 100760496 or 100754767 or 100752583 or 100773126 or 100754190 or 100751492 or 100762894 or 100773264.
- h2o + 11z,14z,17z-eicosatrienoyl coenzyme a -> H+ + CoA + 11z,14z,17z-eicosatrienoic acid in the cytosol. Palmitoyl Coenzyme A Hydrolase, encoded by 100753222 or 100753824 or 100755154 or 100756252 or 100756541 or 100769525 or 100769809 or 100772859 or 100773433 or 118238884.
- H+ + malonyl coa c24h33n7o19p3s + 11z,14z,17z-eicosatrienoyl coenzyme a -> co2 + CoA + 3-oxo-docosa-13,16,19-all-cis-trienoyl coenzyme a in the cytosol. Very-Long-Chain 3-Oxoacyl Coenzyme A Synthase, encoded by 100753555 or 100767465 or 100774858 or 100774317 or 100754940 or 100763438 or 100764278.
- H+ + NADPH + 3-oxo-docosa-13,16,19-all-cis-trienoyl coenzyme a -> NADP+ + 3(s)-hydroxy-docosa-13,16,19-all-cis-trienoyl coenzyme a in the cytosol. Very-Long-Chain 3-Oxoacyl Coenzyme A Reductase, encoded by 100751291.
- 3(s)-hydroxy-docosa-13,16,19-all-cis-trienoyl coenzyme a -> h2o + trans,cis,cis,cis-2,13,16,19-docosatetraenoyl coenzyme a in the cytosol. Very-Long-Chain (3R)-3-Hydroxyacyl Coenzyme A Dehydratase, encoded by 100752449 or 100750940 or 100772448 or 100774830 or 100765668.
- H+ + NADPH + trans,cis,cis,cis-2,13,16,19-docosatetraenoyl coenzyme a -> NADP+ + 13z,16z,19z-docosatrienoyl coenzyme a in the cytosol. Very-Long-Chain Enoyl Coenzyme A Reductase, encoded by 100761652 or 100767329.
- atp c10h12n5o13p3 + CoA + 13z,16z,19z-docosatrienoic acid <-> amp c10h12n5o7p + diphosphate + 13z,16z,19z-docosatrienoyl coenzyme a in the cytosol. Long-Chain-Fatty-Acid Coenzyme A Ligase, encoded by 100760496 or 100754767 or 100752583 or 100773126 or 100754190 or 100751492 or 100762894 or 100773264.
- h2o + 13z,16z,19z-docosatrienoyl coenzyme a -> H+ + CoA + 13z,16z,19z-docosatrienoic acid in the cytosol. Palmitoyl Coenzyme A Hydrolase, encoded by 100753222 or 100753824 or 100755154 or 100756252 or 100756541 or 100769525 or 100769809 or 100772859 or 100773433 or 118238884.
- atp c10h12n5o13p3 + CoA + tridecanoic acid <-> amp c10h12n5o7p + diphosphate + tridecanoyl coenzyme a in the cytosol. Long-Chain-Fatty-Acid Coenzyme A Ligase, encoded by 100760496 or 100754767 or 100752583 or 100773126 or 100754190 or 100751492 or 100762894 or 100773264.
- h2o + tridecanoyl coenzyme a -> H+ + CoA + tridecanoic acid in the cytosol. Palmitoyl Coenzyme A Hydrolase, encoded by 100753222 or 100753824 or 100755154 or 100756252 or 100756541 or 100769525 or 100769809 or 100772859 or 100773433 or 118238884.
- H+ + NADPH + 3-oxooctadecanoyl-coa(4-) <-> NADP+ + 3-hydroxyoctadecanoyl-coa(4-) in the cytosol. RE0581 (EC 1.1.1.211, 1.1.1.330), no gene assigned.
- FAD + arachidyl coenzyme a -> FADH2 + trans-2-icosenoyl-CoA(4-) in the mitochondrion. acyl-CoA dehydrogenase (n-C20:0), encoded by 100763159 or 100759026 or 100767527 or 100770943.
- h2o + trans-2-icosenoyl-CoA(4-) <-> 3-hydroxyeicosanoyl-coa (4-) in the mitochondrion. 3-hydroxyacyl-CoA dehydratase (n-C20:0), encoded by 100757947.
- NAD+ + 3-hydroxyeicosanoyl-coa (4-) -> H+ + NADH + 3-oxoicosanoyl-coa(4-) in the mitochondrion. 3-hydroxyacyl-CoA dehydrogenase (n-C20:0), encoded by 100757947 or 100761491.
- CoA + 3-oxoicosanoyl-coa(4-) -> acetyl-coa + stearoyl-coa (n-c18:0coa) in the mitochondrion. acetyl-CoA C-acyltransferase (n-C20:0), encoded by 100765829 or 100758239.
- h2o + arachidyl coenzyme a <-> CoA + H+ + arachidate in the mitochondrion. RE0577, encoded by 100772859 or 100755154.
- h2o + FAD + octadecenoyl coenzyme a -> FADH2 + (s)-3-hydroxy-11-cis-octadecenoyl coenzyme a in the mitochondrion. Fatty Acid Beta Oxidation (C18:1->C18:1Oh), Mitochondrial, encoded by (100759026 or 100767527) and 100757947.
- CoA + Docosa-4,7,10,13,16-pentaenoyl carnitine -> l-carnitine + docosa-4,7,10,13,16-pentaenoyl coenzyme a in the mitochondrion. carnitine transferase, encoded by 100766757.
- h2o + malonyl coa c24h33n7o19p3s -> CoA + H+ + malonate; propanedioate in the mitochondrion. Malonyl-CoA hydrolase, encoded by 100761464.
- CoA + atp c10h12n5o13p3 + malonate; propanedioate -> amp c10h12n5o7p + diphosphate + malonyl coa c24h33n7o19p3s in the mitochondrion. EC 6.2.1.76 malonate--CoA ligase, encoded by 100764604.
- succinyl-coa + dihydrolipoamide c8h17nos2 <-> CoA + s-succinyldihydrolipoamide in the mitochondrion. Oxoglutarate dehydrogenase (dihydrolipoamide S-succinyltransferase) (EC 2.3.1.61), encoded by 100758466.
- NAD+ + isocitrate <-> H+ + NADH + oxalatosuccinate(3-) in the mitochondrion. isocitrate dehydrogenase (NAD), encoded by 100754480 and 100771661 and 100751753.
- H+ + oxalatosuccinate(3-) <-> 2-oxoglutarate + co2 in the mitochondrion. oxalosuccinate carboxy-lyase (mitochondrial) (EC 1.1.1.42), encoded by 103158535 or 100764431.
- H+ + 2-oxoglutarate + thiamine diphosphate -> co2 + 3-carboxy-1-hydroxypropyl-thpp in the mitochondrion. 2-oxoglutarate dehydrogenase E1 component (EC 1.2.4.2), encoded by 100764862 or 100769436 or 100753689.
- H+ + 2-oxoglutarate + lipoamide c8h15nos2 -> co2 + s-succinyldihydrolipoamide in the mitochondrion. 2-oxoglutarate:[dihydrolipoyllysine-residue succinyltransferase]-lipoyllysine 2-oxidoreductase (decarboxylating, acceptor-succinylating) EC:1.2.4.2, encoded by 100764862.
- NADP+ + isocitrate <-> H+ + NADPH + oxalatosuccinate(3-) in the mitochondrion. Isocitrate:NADP+ oxidoreductase (decarboxylating) Citrate cycle (TCA cycle) EC:1.1.1.42, encoded by 100758958 or 103158535.
- h2o + 2-trans-7-cis-decadienoyl-coa <-> (S)-3-hydroxy-(7Z)-decanoyl-CoA in the mitochondrion. 3-hydroxyacyl-CoA dehydratase (n-3,C10:2), encoded by 100757947.
- NAD+ + (S)-3-hydroxy-(7Z)-decanoyl-CoA -> H+ + NADH + (S)-3-oxo-(7Z)-decanoyl-CoA in the mitochondrion. 3-hydroxyacyl-CoA dehydrogenase (n-3,C10:2), encoded by 100757947.
- CoA + (S)-3-oxo-(7Z)-decanoyl-CoA -> acetyl-coa + 5-octenoyl coenzyme a in the mitochondrion. acetyl-CoA C-acyltransferase (n-3,C10:2), encoded by 100765829 or 100758239.
- FAD + 5-octenoyl coenzyme a -> FADH2 + (2e,5z)-octadienoyl-coa in the mitochondrion. acyl-CoA dehydrogenase (n-3,C8:1), encoded by 100774097 or 100763159 or 100766828 or 100759026.
- h2o + (2e,5z)-octadienoyl-coa <-> 3(S)-hydroxy-(5Z)-Octenoyl-CoA in the mitochondrion. 3-hydroxyacyl-CoA dehydratase (n-3,C8:1), encoded by 100757947.
- NAD+ + 3(S)-hydroxy-(5Z)-Octenoyl-CoA -> H+ + NADH + 3-oxo-(5Z)-Octenoyl-CoA in the mitochondrion. 3-hydroxyacyl-CoA dehydrogenase (n-3,C8:1), encoded by 100757947.
- CoA + 3-oxo-(5Z)-Octenoyl-CoA -> acetyl-coa + 3-hexenoyl coenzyme a in the mitochondrion. acetyl-CoA C-acyltransferase (n-3,C8:1), encoded by 100765829 or 100758239.
- h2o + CoA + NAD+ + FAD + 5-octenoyl coenzyme a -> acetyl-coa + H+ + NADH + FADH2 + 3-hexenoyl coenzyme a in the mitochondrion. Fatty Acid Beta Oxidation (C8:1->C6:1), Mitochondrial, encoded by 100763159 and 100754654 and 100761491 and 100765829.
- h2o + 2-trans-7-cis-decadienoyl-coa <-> (S)-3-hydroxy-(7Z)-decanoyl-CoA in the peroxisome. 3-hydroxyacyl-CoA dehydratase (n-3,C10:2), encoded by 103161104 or 100754698.
- NAD+ + (S)-3-hydroxy-(7Z)-decanoyl-CoA -> H+ + NADH + (S)-3-oxo-(7Z)-decanoyl-CoA in the peroxisome. 3-hydroxyacyl-CoA dehydrogenase (n-3,C10:2), encoded by 103161104 or 100754698.
- CoA + (S)-3-oxo-(7Z)-decanoyl-CoA -> acetyl-coa + 5-octenoyl coenzyme a in the peroxisome. acetyl-CoA C-acyltransferase (n-3,C10:2), encoded by 100754813 or 100753943.
- acetyl-coa + l-carnitine <-> CoA + o acetylcarnitine c9h17no4 in the peroxisome. carnitine O-acetyltransferase, reverse direction, peroxisomal (EC 2.3.1.7), encoded by 100762198.
- h2o + acetyl-coa -> H+ + CoA + acetate in the peroxisome. Choloyl Coenzyme A Hydrolase, encoded by 100761464.
- CoA + 3-ketopalmitoleoyl-CoA <-> acetyl-coa + cis-7-tetradecenoyl-CoA in the peroxisome. Acetyl Coenzyme A C-Acyltransferase, encoded by 100754813 or 100757558.
- CoA + 3-oxomyrist-7-enoyl coenzyme a <-> acetyl-coa + (5z)-dodecenoyl-coa in the peroxisome. Acetyl Coenzyme A C-Acyltransferase, encoded by 100754813 or 100757558.
- CoA + 3-oxo-(6Z,9Z,12Z,15Z,18Z,21Z)-tetracosahexaenoyl-CoA <-> acetyl-coa + docosa-4,7,10,13,16,19-all-cis-hexaenoyl coenzyme a in the peroxisome. Acetyl Coenzyme A C-Acyltransferase, encoded by 100754813 or 100757558.
- 2 H+ + CoA + (6Z,9Z,12Z,15Z,18Z)-3-oxotetracosapentaenoyl-CoA(4-) <-> acetyl-coa + adrenyl coenzyme a in the peroxisome. Acetyl Coenzyme A C-Acyltransferase, encoded by 100754813 or 100757558.
- o2 + adrenyl coenzyme a -> hydrogen peroxide + 2e,7z,10z,13z,16z-docosapentaenoyl-coa in the peroxisome. acyl-CoA oxidase (n-6,C22:4), encoded by 100689199.
- h2o + 2e,7z,10z,13z,16z-docosapentaenoyl-coa <-> 3(s)-hydroxy-cis-15-tetracosaenoyl-coa in the peroxisome. 3-hydroxyacyl-CoA dehydratase (n-6,C22:4), encoded by 103161104 or 100754698.
- NAD+ + 3(s)-hydroxy-cis-15-tetracosaenoyl-coa -> H+ + NADH + 3-oxo-cis-15-tetracosaenoyl-coa in the peroxisome. 3-hydroxyacyl-CoA dehydrogenase (n-6,C22:4), encoded by 103161104 or 100754698.
- CoA + 3-oxo-cis-15-tetracosaenoyl-coa -> acetyl-coa + c20:4-coa in the peroxisome. acetyl-CoA C-acyltransferase (n-6,C22:4), encoded by 100754813 or 100753943.
- o2 + c20:4-coa -> hydrogen peroxide + 2-trans-cis,cis,cis,cis-4,8,11,14-eicosapentaenoyl-coa in the peroxisome. acyl-CoA oxidase (n-6,C20:4), encoded by 100689199.
- h2o + 2-trans-cis,cis,cis,cis-4,8,11,14-eicosapentaenoyl-coa <-> (S)-3-hyroxy-(5Z,8Z,11Z,14Z)-eicosatetraenoyl-CoA in the peroxisome. 3-hydroxyacyl-CoA dehydratase (n-6,C20:4), encoded by 103161104 or 100754698.
- NAD+ + (S)-3-hyroxy-(5Z,8Z,11Z,14Z)-eicosatetraenoyl-CoA -> H+ + NADH + 3-oxo-(5Z,8Z,11Z,14Z)-eicosatetraenoyl-CoA in the peroxisome. 3-hydroxyacyl-CoA dehydrogenase (n-6,C20:4), encoded by 103161104 or 100754698.
- CoA + 3-oxo-(5Z,8Z,11Z,14Z)-eicosatetraenoyl-CoA -> acetyl-coa + (3Z,6Z,9Z,12Z)-octadecatetraenoyl-CoA in the peroxisome. acetyl-CoA C-acyltransferase (n-6,C20:4), encoded by 100754813 or 100753943.
- (3Z,6Z,9Z,12Z)-octadecatetraenoyl-CoA <-> (2Z,6Z,9Z,12Z)-octadecatetraenoyl-CoA in the peroxisome. Dodecenoyl-CoA isomerase (n-3,C18:4), encoded by 100763456 or 100754698.
- h2o + (2Z,6Z,9Z,12Z)-octadecatetraenoyl-CoA <-> (S)-3-hydroxy-(6Z,9Z,12Z,15Z)-ocatadecatetraenoyl-CoA in the peroxisome. 3-hydroxyacyl-CoA dehydratase (n-6,C18:3), encoded by 103161104 or 100754698.
- h2o + (2Z,6Z,9Z,12Z,15Z)-octadecapentenoyl-CoA <-> (S)-3-hydroxy-(6Z,9Z,12Z,15Z)-ocatadecatetraenoyl-CoA in the peroxisome. 3-hydroxyacyl-CoA dehydratase (n-3,C18:4), encoded by 103161104 or 100754698.
- h2o + 2e,6z,9z,12z-octadecatetraenoyl coenzyme a <-> (S)-3-hydroxy-(6Z,9Z,12Z,15Z)-ocatadecatetraenoyl-CoA in the peroxisome. Enoyl Coenzyme A Hydratase, encoded by 100754698.
- NAD+ + (S)-3-hydroxy-(6Z,9Z,12Z,15Z)-ocatadecatetraenoyl-CoA -> H+ + NADH + 3-oxo-(6Z,9Z,12Z,15Z)-ocatadecatetraenoyl-CoA in the peroxisome. 3-hydroxyacyl-CoA dehydrogenase (n-6,C18:3), encoded by 103161104 or 100754698.
- CoA + 3-oxo-(6Z,9Z,12Z,15Z)-ocatadecatetraenoyl-CoA -> acetyl-coa + (4Z,7Z,10Z,13Z)-hexadecatetraenoyl-CoA in the peroxisome. acetyl-CoA C-acyltransferase (n-3,C18:4), encoded by 100754813 or 100753943.
- h2o [peroxisome] + o2 [peroxisome] + CoA [peroxisome] + NADPH [mitochondrion] + NAD+ [peroxisome] + (4Z,7Z,10Z,13Z)-hexadecatetraenoyl-CoA [peroxisome] -> hydrogen peroxide [peroxisome] + acetyl-coa [peroxisome] + NADP+ [peroxisome] + NADH [peroxisome] + cis,cis,cis-5,8,11-tetradecatrienoyl-coa [peroxisome]. Beta oxidation of fatty acid, encoded by 100689199 and (103161104 or 100754698) and (100757558 or 100753943 or 100754813) and 100759323.
- o2 + cis,cis,cis-5,8,11-tetradecatrienoyl-coa -> hydrogen peroxide + (2Z,5Z,8Z,11Z)-tetradecatetraenoyl-CoA in the peroxisome. acyl-CoA oxidase (n-3,C14:3), encoded by 100689199.
- h2o + (2Z,5Z,8Z,11Z)-tetradecatetraenoyl-CoA <-> (S)-3-hydroxy-(5Z,8Z,11Z)-tetradecatrienoyl-CoA in the peroxisome. 3-hydroxyacyl-CoA dehydratase (n-3,C14:3), encoded by 103161104 or 100754698.
- NAD+ + (S)-3-hydroxy-(5Z,8Z,11Z)-tetradecatrienoyl-CoA -> H+ + NADH + 3-oxo-(5Z,8Z,11Z)-tetradecatrienoyl-CoA in the peroxisome. 3-hydroxyacyl-CoA dehydrogenase (n-3,C14:3), encoded by 103161104 or 100754698.
- CoA + 3-oxo-(5Z,8Z,11Z)-tetradecatrienoyl-CoA -> acetyl-coa + cis,cis,cis-3,6,9-dodecatrienoyl-coa in the peroxisome. acetyl-CoA C-acyltransferase (n-3,C14:3), encoded by 100754813 or 100753943.
- cis,cis,cis-3,6,9-dodecatrienoyl-coa <-> (2e,6z,9z)-dodecatrienoyl-coa in the peroxisome. Dodecenoyl-CoA isomerase (n-3,C12:3), encoded by 100763456 or 100754698.
- h2o + (2e,6z,9z)-dodecatrienoyl-coa <-> (S)-3-hydroxy-(6Z,9Z)-dodecadienoyl-CoA in the peroxisome. 3-hydroxyacyl-CoA dehydratase (n-3,C12:3), encoded by 103161104 or 100754698.
- NAD+ + (S)-3-hydroxy-(6Z,9Z)-dodecadienoyl-CoA -> H+ + NADH + (S)-3-hydroxy-(6Z,9Z)-dodecadienoyl-CoA in the peroxisome. 3-hydroxyacyl-CoA dehydrogenase (n-3,C12:3), encoded by 103161104 or 100754698.
- CoA + (S)-3-hydroxy-(6Z,9Z)-dodecadienoyl-CoA -> acetyl-coa + (4z,7z)-decadienoyl-coa in the peroxisome. acetyl-CoA C-acyltransferase (n-3,C12:3), encoded by 100754813 or 100753943.
- h2o + o2 + CoA + NADPH + NAD+ + (4z,7z)-decadienoyl-coa -> hydrogen peroxide + acetyl-coa + NADP+ + NADH + 5-octenoyl coenzyme a in the peroxisome. Beta oxidation of fatty acid, encoded by 100689199 and (103161104 or 100754698 or 100763456) and (100757558 or 100753943 or 100754813) and 100759323.
- o2 + 5-octenoyl coenzyme a -> hydrogen peroxide + (2e,5z)-octadienoyl-coa in the peroxisome. acyl-CoA oxidase (n-3,C8:1), encoded by 100689199.
- h2o + (2e,5z)-octadienoyl-coa <-> 3(S)-hydroxy-(5Z)-Octenoyl-CoA in the peroxisome. 3-hydroxyacyl-CoA dehydratase (n-3,C8:1), encoded by 103161104 or 100754698.
- NAD+ + 3(S)-hydroxy-(5Z)-Octenoyl-CoA -> H+ + NADH + 3-oxo-(5Z)-Octenoyl-CoA in the peroxisome. 3-hydroxyacyl-CoA dehydrogenase (n-3,C8:1), encoded by 103161104 or 100754698.
- CoA + 3-oxo-(5Z)-Octenoyl-CoA -> acetyl-coa + 3-hexenoyl coenzyme a in the peroxisome. acetyl-CoA C-acyltransferase (n-3,C8:1), encoded by 100754813 or 100753943.
- trans-hex-2-enoyl-coa <-> 3-hexenoyl coenzyme a in the peroxisome. Dodecenoyl-CoA isomerase (n-3,C8:1), encoded by 100763456 or 100754698.
- l-carnitine + 5-octenoyl coenzyme a -> CoA + c8:1fatty acyl-carnitine, derived from c18:3 in the peroxisome. Beta oxidation of fatty acid, encoded by 100762198 or 100750995.
- c8:1fatty acyl-carnitine, derived from c18:3 [peroxisome] -> c8:1fatty acyl-carnitine, derived from c18:3 [cytosol]. Beta oxidation of fatty acid, no gene assigned.
- c8:1fatty acyl-carnitine, derived from c18:3 [cytosol] -> c8:1fatty acyl-carnitine, derived from c18:3 [mitochondrion]. Beta oxidation of fatty acid, encoded by 100765000.
- CoA + c8:1fatty acyl-carnitine, derived from c18:3 -> l-carnitine + 5-octenoyl coenzyme a in the mitochondrion. C8:1 (from C18:3) transport into the mitochondria, encoded by 100766757.
- h2o + o2 + CoA + NAD+ + 5-octenoyl coenzyme a -> hydrogen peroxide + H+ + acetyl-coa + NADH + 3-hexenoyl coenzyme a in the peroxisome. Fatty Acid Beta Oxidation (C8:1->C6:1), Peroxisomal, encoded by 100689199 and 100754698 and 103161104 and 100754813.
- o2 + (4z,7z)-decadienoyl-coa -> hydrogen peroxide + 2-trans-4-cis-7-cis-decatrienoyl-coa in the peroxisome. acyl-CoA oxidase (n-3,C10:2), encoded by 100689199.
- H+ + NADPH + 2-trans-4-cis-7-cis-decatrienoyl-coa <-> NADP+ + (3z,7z)-decadienoyl-coa in the peroxisome. 2,4 Dienoyl-CoA reductase (n-3,C10:2), encoded by 100759323 or 100757202.
- 2-trans-7-cis-decadienoyl-coa <-> (3z,7z)-decadienoyl-coa in the peroxisome. Dodecenoyl-CoA isomerase (n-3,C10:2), encoded by 100763456 or 100754698.
- h2o + CoA + NAD+ + (2e,6z,9z)-dodecatrienoyl-coa -> H+ + acetyl-coa + NADH + (4z,7z)-decadienoyl-coa in the peroxisome. Fatty Acid Beta Oxidation (C12:3->C10:2), Peroxisomal, encoded by (103161104 or 100754698) and (100757558 or 100753943 or 100754813).
- h2o + CoA + NAD+ + cis,cis,cis-3,6,9-dodecatrienoyl-coa -> H+ + acetyl-coa + NADH + (4z,7z)-decadienoyl-coa in the peroxisome. Beta oxidation of fatty acid, encoded by 103161104 or (100754698 and 100757558) or 100753943 or 100754813.
- h2o + o2 + CoA + NAD+ + cis,cis,cis-5,8,11-tetradecatrienoyl-coa -> hydrogen peroxide + H+ + acetyl-coa + NADH + cis,cis,cis-3,6,9-dodecatrienoyl-coa in the peroxisome. Fatty Acid Beta Oxidation (C14:3->C12:3), Peroxisomal, encoded by 100689199 and 100754698 and 103161104 and 100754813.
- o2 + (4Z,7Z,10Z,13Z)-hexadecatetraenoyl-CoA -> hydrogen peroxide + (2Z,4Z,7Z,10Z,13Z)-hexadecapentenoyl-CoA in the peroxisome. acyl-CoA oxidase (n-3,C16:4), encoded by 100689199.
- H+ + NADPH + (2Z,4Z,7Z,10Z,13Z)-hexadecapentenoyl-CoA <-> NADP+ + (3Z,7Z,10Z,13Z)-hexadecatetraenoyl-CoA in the peroxisome. 2,4 Dienoyl-CoA reductase (n-3,C16:4), encoded by 100759323 or 100757202.
- (3Z,7Z,10Z,13Z)-hexadecatetraenoyl-CoA <-> (2Z,7Z,10Z,13Z)-hexadecatetraenoyl-CoA in the peroxisome. Dodecenoyl-CoA isomerase (n-3,C16:4), encoded by 100763456 or 100754698.
- h2o + (2Z,7Z,10Z,13Z)-hexadecatetraenoyl-CoA <-> (S)-3-hydroxy-(7Z,10Z,13Z)-hexadecatrienoyl-CoA in the peroxisome. 3-hydroxyacyl-CoA dehydratase (n-3,C16:3), encoded by 103161104 or 100754698.
- NAD+ + (S)-3-hydroxy-(7Z,10Z,13Z)-hexadecatrienoyl-CoA -> H+ + NADH + 3-oxo-(7Z,10Z,13Z)-hexadecatrienoyl-CoA in the peroxisome. 3-hydroxyacyl-CoA dehydrogenase (n-3,C16:3), encoded by 103161104 or 100754698.
- CoA + 3-oxo-(7Z,10Z,13Z)-hexadecatrienoyl-CoA -> acetyl-coa + cis,cis,cis-5,8,11-tetradecatrienoyl-coa in the peroxisome. acetyl-CoA C-acyltransferase (n-3,C16:3), encoded by 100754813 or 100753943.
- h2o + CoA + NAD+ + (2Z,7Z,10Z,13Z)-hexadecatetraenoyl-CoA -> H+ + acetyl-coa + NADH + cis,cis,cis-5,8,11-tetradecatrienoyl-coa in the peroxisome. Fatty Acid Beta Oxidation (C16:4->C14:3), Peroxisomal, encoded by 100754698 and 103161104 and (100757558 or 100753943 or 100754813).
- CoA + 3-oxo-(6Z,9Z,12Z,15Z)-ocatadecatetraenoyl-CoA -> acetyl-coa + 4z,7z,10z-hexadecatrienoyl coenzyme a in the peroxisome. acetyl-CoA C-acyltransferase (n-6,C18:3), encoded by 100754813 or 100753943 or 100757558.
- o2 + 4z,7z,10z-hexadecatrienoyl coenzyme a -> hydrogen peroxide + (2Z,4Z,7Z,10Z)-hexadecatetraenoyl-CoA in the peroxisome. acyl-CoA oxidase (n-6,C16:3), encoded by 100689199.
- H+ + NADPH + (2Z,4Z,7Z,10Z)-hexadecatetraenoyl-CoA <-> NADP+ + 3z,7z,10z-hexadecatrienoyl coenzyme a in the peroxisome. 2,4 Dienoyl-CoA reductase (n-6,C16:3), encoded by 100759323 or 100757202.
- trans,cis,cis-2,7,10-hexadecatrienoyl-coa <-> 3z,7z,10z-hexadecatrienoyl coenzyme a in the peroxisome. Dodecenoyl-CoA isomerase (n-6,C16:3), encoded by 100763456 or 100754698.
- H+ + NADPH + (2E,4Z,7Z,10Z)-hexadecatetraenoyl-CoA <-> NADP+ + 3z,7z,10z-hexadecatrienoyl coenzyme a in the peroxisome. 2,4-Dienoyl Coenzyme A Reductase (NADPH), encoded by 100759323.
- H+ + NADPH + (2Z,4Z,7Z,10Z)-hexadecatetraenoyl-CoA -> NADP+ + 3,7,10-hexadecatrienoyl coenzyme a in the peroxisome. Fatty Acid Beta Oxidation (C16:4->C16:3), Peroxisomal, encoded by 100759323.
- 3,7,10-hexadecatrienoyl coenzyme a -> 2,7,10-hexadecatrienoyl coenzyme a in the peroxisome. Isomerization (C16:3), Peroxisomal, encoded by 100754698 or 100763456.
- h2o + CoA + NAD+ + 2,7,10-hexadecatrienoyl coenzyme a -> H+ + acetyl-coa + NADH + cis,cis-myristo-5,8-dienoyl coenzyme a in the peroxisome. Fatty Acid Beta Oxidation (C16:3->C14:2), Peroxisomal, encoded by 100754698 and 103161104 and 100754813.
- o2 + cis,cis-myristo-5,8-dienoyl coenzyme a -> hydrogen peroxide + trans-2-cis,cis-5,8-tetradecatrienoyl coenzyme a in the peroxisome. acyl-CoA oxidase (n-6,C14:2), encoded by 100689199.
- FAD + cis,cis-myristo-5,8-dienoyl coenzyme a <-> FADH2 + trans-2-cis,cis-5,8-tetradecatrienoyl coenzyme a in the peroxisome. RE1518X, encoded by 100689199 or 100767060.
- h2o + trans-2-cis,cis-5,8-tetradecatrienoyl coenzyme a <-> 3(s)-hydroxy-5z,8z-tetradecadienoyl coenzyme a in the peroxisome. 3-hydroxyacyl-CoA dehydratase (n-6,C14:2), encoded by 103161104 or 100754698.
- NAD+ + 3(s)-hydroxy-5z,8z-tetradecadienoyl coenzyme a -> H+ + NADH + 3-oxo-cis,cis-5,8-tetradecadienoyl-coa in the peroxisome. 3-hydroxyacyl-CoA dehydrogenase (n-6,C14:2), encoded by 103161104 or 100754698.
- CoA + 3-oxo-cis,cis-5,8-tetradecadienoyl-coa -> acetyl-coa + cis,cis-3,6-dodecadienoyl coenzyme a in the peroxisome. acetyl-CoA C-acyltransferase (n-6,C14:2), encoded by 100754813 or 100753943.
- (2-trans,6-cis)-dodeca-2,6-dienoyl-CoA <-> cis,cis-3,6-dodecadienoyl coenzyme a in the peroxisome. Dodecenoyl-CoA isomerase (n-6,C14:2), encoded by 100763456 or 100754698.
- cis,cis-3,6-dodecadienoyl coenzyme a -> 2,6-dodecadienoyl coenzyme a in the peroxisome. Isomerization (C12:2), Peroxisomal, encoded by 100754698 or 100763456.
- h2o + CoA + NAD+ + 2,6-dodecadienoyl coenzyme a -> H+ + acetyl-coa + NADH + 4-cis-decenoyl-coa (c10:1 fatty acyl-coa, derived from c18:2) in the peroxisome. Fatty Acid Beta Oxidation (C12:2->C10:1), Peroxisomal, encoded by 100754698 and 103161104 and 100754813.
- o2 + 4-cis-decenoyl-coa (c10:1 fatty acyl-coa, derived from c18:2) -> hydrogen peroxide + 2-trans-4-cis-decadienoyl-coa in the peroxisome. acyl-CoA oxidase (n-6,C10:1), encoded by 100689199.
- H+ + NADPH + 2-trans-4-cis-decadienoyl-coa <-> NADP+ + trans-3-decenoyl-CoA in the peroxisome. 2,4 Dienoyl-CoA reductase (n-6,C10:1), encoded by 100759323 or 100757202.
- trans-dec-2-enoyl-coa <-> trans-3-decenoyl-CoA in the peroxisome. Dodecenoyl-CoA isomerase (n-6,C10:1), encoded by 100763456 or 100754698.
- FAD + 4-cis-decenoyl-coa (c10:1 fatty acyl-coa, derived from c18:2) <-> FADH2 + 2-trans-4-cis-decadienoyl-coa in the peroxisome. RE1519X, encoded by 100689199 or 100767060.
- 4-cis-decenoyl-coa (c10:1 fatty acyl-coa, derived from c18:2) -> 2 H+ + 2-trans-4-cis-decadienoyl-coa in the peroxisome. Acyl Coenzyme A Oxidase, encoded by 100767060 or 100689199.
- o2 + 2 H+ + cis,cis-3,6-dodecadienoyl coenzyme a -> hydrogen peroxide + (2-trans,6-cis)-dodeca-2,6-dienoyl-CoA in the peroxisome. Dodecenoyl Coenzyme A Isomerase, encoded by 100754698 or 100774222 or 100763456.
- h2o + (2-trans,6-cis)-dodeca-2,6-dienoyl-CoA <-> (3s)-3-hydroxydodec-cis-6-enoyl-coa in the peroxisome. 3-hydroxyacyl-CoA dehydratase (n-6,C12:2), encoded by 103161104 or 100754698.
- NAD+ + (3s)-3-hydroxydodec-cis-6-enoyl-coa -> H+ + NADH + 3-oxolaur-6-cis-enoyl-coa in the peroxisome. 3-hydroxyacyl-CoA dehydrogenase (n-6,C12:1), encoded by 103161104 or 100754698.
- CoA + 3-oxolaur-6-cis-enoyl-coa -> acetyl-coa + 4-cis-decenoyl-coa (c10:1 fatty acyl-coa, derived from c18:2) in the peroxisome. acetyl-CoA C-acyltransferase (n-6,C12:1), encoded by 100754813 or 100753943.
- o2 + 4z,7z,10z-hexadecatrienoyl coenzyme a -> hydrogen peroxide + (2E,4Z,7Z,10Z)-hexadecatetraenoyl-CoA in the peroxisome. Acyl Coenzyme A Oxidase, encoded by 100767060 or 100689199.
- h2o + CoA + NAD+ + (2Z,6Z,9Z,12Z)-octadecatetraenoyl-CoA -> H+ + acetyl-coa + NADH + 4,7,10-hexadecatrienoyl coenzyme a in the peroxisome. Fatty Acid Beta Oxidation (C18:4->C16:3), Peroxisomal, encoded by 100754698 and 103161104 and (100757558 or 100753943 or 100754813).
- o2 + 4,7,10-hexadecatrienoyl coenzyme a -> hydrogen peroxide + (2Z,4Z,7Z,10Z)-hexadecatetraenoyl-CoA in the peroxisome. Fatty Acid Beta Oxidation (C16:3->C16:4), Peroxisomal, encoded by 100689199.
- h2o + CoA + NAD+ + (3Z,6Z,9Z,12Z)-octadecatetraenoyl-CoA -> H+ + acetyl-coa + NADH + 4z,7z,10z-hexadecatrienoyl coenzyme a in the peroxisome. Beta oxidation of long chain fatty acid, encoded by 100689199 and 103161104 and 100754698 and (100757558 or 100753943 or 100754813).
- h2o + c20:4-coa -> H+ + CoA + arachidonic acid in the peroxisome. peroxisomal acyl-CoA thioesterase (C20:4), encoded by 100769525 or 100773433.
- CoA + atp c10h12n5o13p3 + arachidonic acid -> diphosphate + amp c10h12n5o7p + c20:4-coa in the peroxisome. fatty-acid--CoA ligase (n-C20:4), encoded by 100751492 or 100773264 or 100762894.
- h2o + o2 + CoA + NAD+ + c20:4-coa -> hydrogen peroxide + H+ + acetyl-coa + NADH + (3Z,6Z,9Z,12Z)-octadecatetraenoyl-CoA in the peroxisome. Beta oxidation of long chain fatty acid, encoded by 100754698 and 103161104 and (100757558 or 100753943 or 100754813).
- o2 + c20:4-coa -> hydrogen peroxide + 2-trans-cis,cis,cis,cis-4,8,11,14-eicosapentaenoyl coenzyme a in the peroxisome. Acyl Coenzyme A Oxidase, encoded by 100767060 or 100689199.
- 2-trans-cis,cis,cis,cis-4,8,11,14-eicosapentaenoyl coenzyme a <-> trans-3-cis-5,8,11,14-eicosapentaenoyl coenzyme a in the peroxisome. Dodecenoyl Coenzyme A Isomerase, encoded by 100754698.
- H+ + NADPH + 2-trans-cis,cis,cis,cis-4,8,11,14-eicosapentaenoyl coenzyme a <-> NADP+ + trans-3-cis-8,11,14-eicosatetraenoyl coenzyme a in the peroxisome. 2,4-Dienoyl Coenzyme A Reductase (NADPH), encoded by 100759323.
- (2E,8Z,11Z,14Z)-icosatetraenoyl-CoA(4-) <-> trans-3-cis-8,11,14-eicosatetraenoyl coenzyme a in the peroxisome. Dodecenoyl Coenzyme A Isomerase, encoded by 100763456 or 100754698.
- c20:4-coa + l-carnitine -> CoA + c20:4 carnitine in the peroxisome. arachidonoyl-CoA:L-carnitine O-arachidonoyltransferase, encoded by 100762166 and 100766757.
- H+ + CoA + arachidonic acid -> h2o + c20:4-coa in the peroxisome. Palmitoyl-CoA hydrolase Fatty acid elongation in mitochondria EC:3.1.2.22 EC:3.1.2.2, encoded by 100769525 or 100761464.
- CoA + 3-oxo-cis-15-tetracosaenoyl-coa -> acetyl-coa + Docosenoyl-CoA in the peroxisome. Acetyl Coenzyme A C-Acyltransferase, encoded by 100754813.
- h2o + o2 + CoA + NAD+ + Docosenoyl-CoA -> hydrogen peroxide + H+ + acetyl-coa + NADH + 11-eicosenoyl coenzyme a in the peroxisome. Fatty Acid Beta Oxidation (C22:1->C20:1), Peroxisomal, encoded by 100689199 and 100754698 and 103161104 and 100754813.
- h2o + o2 + CoA + NAD+ + 11-eicosenoyl coenzyme a -> hydrogen peroxide + H+ + acetyl-coa + NADH + 9-octadecenoyl coenzyme a in the peroxisome. Fatty Acid Beta Xoidation (C20:1->C18:1), Peroxisomal, encoded by 100689199 and (103161104 or 100754698) and (100757558 or 100753943 or 100754813).
- o2 + 9-octadecenoyl coenzyme a -> hydrogen peroxide + (2E,9Z)-octadecadienoyl-CoA(4-) in the peroxisome. acyl-CoA oxidase (n-9,C18:1), encoded by 100689199.
- h2o + (2E,9Z)-octadecadienoyl-CoA(4-) <-> (S)-3-hyroxy-(9Z)-octadecenoyl-CoA in the peroxisome. 3-hydroxyacyl-CoA dehydratase (n-9,C18:1), encoded by 103161104 or 100754698.
- NAD+ + (S)-3-hyroxy-(9Z)-octadecenoyl-CoA -> H+ + NADH + 3-oxo-(9Z)-octadecenoyl-CoA in the peroxisome. 3-hydroxyacyl-CoA dehydrogenase (n-9,C18:1), encoded by 103161104 or 100754698.
- CoA + 3-oxo-(9Z)-octadecenoyl-CoA -> acetyl-coa + 7z-hexadecenoyl coenzyme a in the peroxisome. acetyl-CoA C-acyltransferase (n-9,C18:1), encoded by 100754813.
- h2o + o2 + CoA + NAD+ + 7z-hexadecenoyl coenzyme a -> hydrogen peroxide + H+ + acetyl-coa + NADH + (5Z)-tetradecenoyl-CoA(4-) in the peroxisome. Fatty Acid Beta Xoidation (C16:1->C14:1), Peroxisomal, encoded by 100689199 and 100754698 and 103161104 and 100754813.
- h2o + o2 + CoA + NAD+ + (5Z)-tetradecenoyl-CoA(4-) -> hydrogen peroxide + H+ + acetyl-coa + NADH + 3Z-dodecenoyl-CoA in the peroxisome. Fatty Acid Beta Xoidation (C14:1->C12:1), Peroxisomal, encoded by 100689199 and (100754698 or 103161104) and 100754813.
- trans-dodec-2-enoyl-coa <-> 3Z-dodecenoyl-CoA in the peroxisome. Dodecenoyl-CoA isomerase (n-3,C12:1), encoded by 100763456 or 100754698.
- o2 + (5Z)-tetradecenoyl-CoA(4-) -> hydrogen peroxide + trans,cis-myristo-2,5-dienoyl coenzyme a in the peroxisome. acyl-CoA oxidase (n-5,C14:1), encoded by 100689199.
- h2o + trans,cis-myristo-2,5-dienoyl coenzyme a <-> (3S,5Z)-3-hydroxytetradec-5-enoyl-CoA(4-) in the peroxisome. 3-hydroxyacyl-CoA dehydratase (n-5,C14:1), encoded by 103161104 or 100754698.
- NAD+ + (3S,5Z)-3-hydroxytetradec-5-enoyl-CoA(4-) -> H+ + NADH + 3-oxomyrist-5-enoyl coenzyme a in the peroxisome. 3-hydroxyacyl-CoA dehydrogenase (n-5,C14:1), encoded by 103161104 or 100754698.
- CoA + 3-oxomyrist-5-enoyl coenzyme a -> acetyl-coa + 3Z-dodecenoyl-CoA in the peroxisome. acetyl-CoA C-acyltransferase (n-5,C14:1), encoded by 100754813.
- o2 + 7z-hexadecenoyl coenzyme a -> hydrogen peroxide + trans,cis-hexadeca-2,7-dienoyl coenzyme a in the peroxisome. acyl-CoA oxidase (n-7,C16:1), encoded by 100689199.

Subsystem: FATTY ACID METABOLISM